One subsystem of 1249654.3 (emmamglass/Bacterial_Pathogens_GENRE_Database), a genome-scale metabolic model of Ehrlichia chaffeensis str. Osceola: 3 reactions and 3 genes.
The model file names no subsystems; reactions are grouped by the subsystem or pathway that their identifiers have in BiGG, VMH, KEGG or MetaCyc, so a group may be only a fragment of its pathway.
The model names genes by KEGG entries, such as dex:HWD60_13890. These are probably homologs, not this organism's own genes.

1. Probable Enoyl-Coa Hydratase/Isomerase, EC 4.2.1.-, 4.2.1.17, 4.2.1.55
   Crotonyl-CoA + H2O <-> (S)-3-Hydroxybutyryl-CoA  (cytosol)
   Genes: dex:HWD60_13890

2. Long-Chain-3-Hydroxyacyl-Coa Dehydrogenase, EC 1.1.1.211, 1.1.1.35
   NAD + (S)-3-Hydroxybutyryl-CoA <-> Acetoacetyl-CoA + NADH + H+  (cytosol)
   Genes: ech:ECH_0585

3. primary_alcohol:NAD+ oxidoreductase, EC 1.1.1.1, 1.1.1.71
   1-Alcohol + NAD <-> RCHO + NADH + H+  (cytosol)
   Genes: myt:MYE_00095

Genes: dex:HWD60_13890, myt:MYE_00095, ech:ECH_0585

Subsystem: Fatty Acid Degradation